One subsystem of Model Exported from COBRA Toolbox (lzh0321/dMORP-different-pH), a genome-scale metabolic model of an organism or community that the file does not name: 1529 reactions and 554 genes (part 8 of 11).

reaction | equation | compartment | EC | gene rule | PMID
alpha-aminoadipate aminotransferase;2-aminoadipatee:2-oxoglutarate aminotransferase;2-aminoadipate-2-oxoglutarate aminotransferase;L-2-aminoadipate aminotransferase | 2-Oxoglutarate [cytoplasm] + L-2-Aminoadipate [cytoplasm] + 0.0665363 prot-A0A8B4BRH5 [unknownCompartment3] → 2-Oxoadipate [cytoplasm] + L-Glutamate [cytoplasm] | several | - | SAMN02745208_00446 | -
cysteate aminotransferase;L-cysteate aminotransferase (reversible) | 3-Sulfopyruvate [cytoplasm] + L-Glutamate [cytoplasm] + 0.0179979 prot-A0A8B4BZL2 [unknownCompartment3] → 2-Oxoglutarate [cytoplasm] + L-Cysteate [cytoplasm] | several | - | SAMN02745208_02424 | -
5-aminovalerate transaminase;5-aminovalerate aminotransferase | 2-Oxoglutarate [cytoplasm] + 5-Aminopentanoate [cytoplasm] + 16.9925 prot-A0A8B4BRD9 [unknownCompartment3] → 5-Oxopentanoate [cytoplasm] + L-Glutamate [cytoplasm] | several | - | SAMN02745208_00913 | -
glutamyl-tRNAGln synthetase | ATP [cytoplasm] + L-Glutamate [cytoplasm] + tRNA(Gln) [cytoplasm] + 155.803 prot-A0A8B4BYC3 [unknownCompartment3] → AMP [cytoplasm] + L-Glutamyl-tRNA(Gln) [cytoplasm] + PPi [cytoplasm] | several | - | SAMN02745208_02548 | -
(5-glutamyl)-peptide:amino-acid 5-glutamyltransferase | 3-Cyano-L-alanine [cytoplasm] + L-Glutamate [cytoplasm] + 0.0145971 prot-A0A8B4BY26 [unknownCompartment3] → H2O [cytoplasm] + gamma-Glutamyl-beta-cyanoalanine [cytoplasm] | several | - | SAMN02745208_02866 | -
glutamyl-tRNAGlu synthetase;glutamatemdashtRNA ligase | ATP [cytoplasm] + L-Glutamate [cytoplasm] + tRNA(Glu) [cytoplasm] + 7.08194 prot-A0A8B4BYC3 [unknownCompartment3] → AMP [cytoplasm] + L-Glutamyl-tRNA(Glu) [cytoplasm] + PPi [cytoplasm] | several | - | SAMN02745208_02548 | -
L-cysteine:2-oxoglutarate aminotransferase (reversible) | L-Glutamate [cytoplasm] + Mercaptopyruvate [cytoplasm] + 0.018158 prot-A0A8B4BR23 [unknownCompartment3] → 2-Oxoglutarate [cytoplasm] + L-Cysteine [cytoplasm] | several | - | SAMN02745208_00249 | -
cysteate aminotransferase;L-cysteate aminotransferase | 2-Oxoglutarate [cytoplasm] + L-Cysteate [cytoplasm] + 0.0377821 prot-A0A8B4BR23 [unknownCompartment3] → 3-Sulfopyruvate [cytoplasm] + L-Glutamate [cytoplasm] | several | - | SAMN02745208_00249 | -
L-cysteine:2-oxoglutarate aminotransferase (reversible) | L-Glutamate [cytoplasm] + Mercaptopyruvate [cytoplasm] + 0.0179979 prot-A0A8B4BZL2 [unknownCompartment3] → 2-Oxoglutarate [cytoplasm] + L-Cysteine [cytoplasm] | several | - | SAMN02745208_02424 | -
cysteate aminotransferase;L-cysteate aminotransferase | 2-Oxoglutarate [cytoplasm] + L-Cysteate [cytoplasm] + 0.0374491 prot-A0A8B4BZL2 [unknownCompartment3] → 3-Sulfopyruvate [cytoplasm] + L-Glutamate [cytoplasm] | several | - | SAMN02745208_02424 | -
dihydrolipoamide dehydrogenase;2-oxoglutarate dehydrogenase;2-ketoglutarate dehydrogenase system | 2-Oxoglutarate [cytoplasm] + CoA [cytoplasm] + NAD [cytoplasm] + 3.96386 prot-A0A8B4BQM4 [unknownCompartment3] → CO2 [cytoplasm] + H+ [cytoplasm] + NADH [cytoplasm] + Succinyl-CoA [cytoplasm] | several | - | SAMN02745208_00663 | -
Succinyl-CoA:L-homoserine O-succinyltransferase | L-Homoserine [cytoplasm] + Succinyl-CoA [cytoplasm] + 0.266786 prot-A0A8B4BVW6 [unknownCompartment3] → CoA [cytoplasm] + O-Succinyl-L-homoserine [cytoplasm] | several | - | SAMN02745208_01499 | -
O-Succinyl-L-homoserine succinate-lyase (adding cysteine) | H2O [cytoplasm] + O-Succinyl-L-homoserine [cytoplasm] + 0.108629 prot-A0A8B4BT62 [unknownCompartment3] → 2-Oxobutyrate [cytoplasm] + NH3 [cytoplasm] + Succinate [cytoplasm] | several | - | SAMN02745208_01240 | -
dihydrolipoamide dehydrogenase;2-oxoglutarate dehydrogenase;2-ketoglutarate dehydrogenase system | 2-Oxoglutarate [cytoplasm] + CoA [cytoplasm] + NAD [cytoplasm] + 8.40406 prot-A0A8B4BTX8 [unknownCompartment3] → CO2 [cytoplasm] + H+ [cytoplasm] + NADH [cytoplasm] + Succinyl-CoA [cytoplasm] | several | - | SAMN02745208_00664 | -
L-cysteine:2-oxoglutarate aminotransferase | 2-Oxoglutarate [cytoplasm] + L-Cysteine [cytoplasm] + 0.0374491 prot-A0A8B4BZL2 [unknownCompartment3] → L-Glutamate [cytoplasm] + Mercaptopyruvate [cytoplasm] | several | - | SAMN02745208_02424 | -
3-Mercaptolactate:NAD+ oxidoreductase (reversible) | H+ [cytoplasm] + Mercaptopyruvate [cytoplasm] + NADH [cytoplasm] + 0.00406342 prot-A0A8B4BV72 [unknownCompartment3] → 3-Mercaptolactate [cytoplasm] + NAD [cytoplasm] | several | - | SAMN02745208_01212 | -
3-Mercaptolactate:NAD+ oxidoreductase | 3-Mercaptolactate [cytoplasm] + NAD [cytoplasm] + 0.00406342 prot-A0A8B4BV72 [unknownCompartment3] → H+ [cytoplasm] + Mercaptopyruvate [cytoplasm] + NADH [cytoplasm] | several | - | SAMN02745208_01212 | -
3-Mercaptolactate:NAD+ oxidoreductase (reversible) | H+ [cytoplasm] + Mercaptopyruvate [cytoplasm] + NADH [cytoplasm] + 0.00423736 prot-A0A8B4BXX3 [unknownCompartment3] → 3-Mercaptolactate [cytoplasm] + NAD [cytoplasm] | several | - | SAMN02745208_02788 | -
3-Mercaptolactate:NAD+ oxidoreductase | 3-Mercaptolactate [cytoplasm] + NAD [cytoplasm] + 0.00423736 prot-A0A8B4BXX3 [unknownCompartment3] → H+ [cytoplasm] + Mercaptopyruvate [cytoplasm] + NADH [cytoplasm] | several | - | SAMN02745208_02788 | -
Glutathione: 5-HPETE oxidoreductase | 5(S)-HPETE [cytoplasm] + 2 Glutathione [cytoplasm] + 0.00752612 prot-A0A8B4BW99 [unknownCompartment3] → 5(S)-HETE [cytoplasm] + Glutathione-disulfide [cytoplasm] + H2O [cytoplasm] | several | - | SAMN02745208_02323 | -
Glutathione: 15-HPETE oxidoreductase | 15(S)-HPETE [cytoplasm] + 2 Glutathione [cytoplasm] + 0.00752612 prot-A0A8B4BW99 [unknownCompartment3] → 15(S)-HETE [cytoplasm] + Glutathione-disulfide [cytoplasm] + H2O [cytoplasm] | several | - | SAMN02745208_02323 | -
O-succinylbenzoate-CoA synthase | SHCHC [cytoplasm] + 340.791 prot-A0A8B4BW28 [unknownCompartment3] → H2O [cytoplasm] + Succinylbenzoate [cytoplasm] | several | - | SAMN02745208_02300 | -
O-Succinylbenzoate:CoA ligase (AMP-forming) | ATP [cytoplasm] + CoA [cytoplasm] + Succinylbenzoate [cytoplasm] + 5.68278 prot-A0A8B4BWI1 [unknownCompartment3] → AMP [cytoplasm] + PPi [cytoplasm] + Succinylbenzoyl-CoA [cytoplasm] | several | - | SAMN02745208_02299 | -
rxn05024 | Succinylbenzoyl-CoA [cytoplasm] + 18.1433 prot-A0A8B4BW67 [unknownCompartment3] → 1-4-Dihydroxy-2-naphthoyl-CoA [cytoplasm] + H2O [cytoplasm] | several | - | SAMN02745208_02298 | -
1,4-dihydroxy-2-naphthoyl-CoA thioesterase;1,4-dihydroxy-2-naphthoyl-CoA thiolesterase;1,4-dihydroxy-2-naphthoyl-CoA hydrolase | 1-4-Dihydroxy-2-naphthoyl-CoA [cytoplasm] + H2O [cytoplasm] + 0.0547461 prot-A0A8B4BRJ2 [unknownCompartment3] → 1-4-Dihydroxy-2-naphthoate [cytoplasm] + CoA [cytoplasm] | several | - | SAMN02745208_00963 | -
O-succinylbenzoate-CoA synthase | SHCHC [cytoplasm] + 90.5879 prot-A0A8B4BVA6 [unknownCompartment3] → H2O [cytoplasm] + Succinylbenzoate [cytoplasm] | several | - | SAMN02745208_02076 | -
N-(5-Phospho-D-ribosyl)anthranilate:pyrophosphate | PRPP [cytoplasm] + Vitamin-L1 [cytoplasm] + 2.29949 prot-A0A8B4BRY9 [unknownCompartment3] → N-5-phosphoribosyl-anthranilate [cytoplasm] + PPi [cytoplasm] | several | - | SAMN02745208_00687 | -
N-(5-Phospho-beta-D-ribosyl)anthranilate ketol-isomerase (reversible) | N-5-phosphoribosyl-anthranilate [cytoplasm] + 0.109793 prot-A0A8B4BTB0 [unknownCompartment3] → 1-(2-carboxyphenylamino)-1-deoxyribulose-5-phosphate [cytoplasm] | several | - | SAMN02745208_00686 | -
1-(2-Carboxyphenylamino)-1-deoxy-D-ribulose-5-phosphate | 1-(2-carboxyphenylamino)-1-deoxyribulose-5-phosphate [cytoplasm] + 1.28586 prot-A0A8B4BTB0 [unknownCompartment3] → CO2 [cytoplasm] + H2O [cytoplasm] + Indoleglycerol-phosphate [cytoplasm] | several | - | SAMN02745208_00686 | -
(1S,2R)-1-C-(indol-3-yl)glycerol 3-phosphate | Indoleglycerol-phosphate [cytoplasm] + 0.110842 prot-A0A8B4BQP6 [unknownCompartment3] + 0.170472 prot-A0A8B4BR87 [unknownCompartment3] → Glyceraldehyde3-phosphate [cytoplasm] + indol [cytoplasm] | several | - | SAMN02745208_00683 and SAMN02745208_00685 | -
N-(5-Phospho-beta-D-ribosyl)anthranilate ketol-isomerase | 1-(2-carboxyphenylamino)-1-deoxyribulose-5-phosphate [cytoplasm] + 0.109793 prot-A0A8B4BTB0 [unknownCompartment3] → N-5-phosphoribosyl-anthranilate [cytoplasm] | several | - | SAMN02745208_00686 | -
Chorismate pyruvatemutase | Chorismate [cytoplasm] + 1.02072e-05 prot-A0A8B4BSE1 [unknownCompartment3] → Prephenate [cytoplasm] | several | - | SAMN02745208_00332 | -
Prephenate hydro-lyase (decarboxylating) | Prephenate [cytoplasm] + 0.00458333 prot-A0A8B4BSP4 [unknownCompartment3] → CO2 [cytoplasm] + H2O [cytoplasm] + Phenylpyruvate [cytoplasm] | several | - | SAMN02745208_01278 | -
Prephenate:NAD+ oxidoreductase(decarboxylating) | NAD [cytoplasm] + Prephenate [cytoplasm] + 0.0661434 prot-A0A8B4BT18 [unknownCompartment3] → 4-Hydroxyphenylpyruvate [cytoplasm] + CO2 [cytoplasm] + H+ [cytoplasm] + NADH [cytoplasm] | several | - | SAMN02745208_00330 | -
Prephenate:NADP+ oxidoreductase(decarboxylating) | NADP [cytoplasm] + Prephenate [cytoplasm] + 0.428549 prot-A0A8B4BT18 [unknownCompartment3] → 4-Hydroxyphenylpyruvate [cytoplasm] + CO2 [cytoplasm] + H+ [cytoplasm] + NADPH [cytoplasm] | several | - | SAMN02745208_00330 | -
Chorismate pyruvatemutase | Chorismate [cytoplasm] + 3.01518e-05 prot-A0A8B4BS41 [unknownCompartment3] → Prephenate [cytoplasm] | several | - | SAMN02745208_00206 | -
Chorismate hydroxymutase | Chorismate [cytoplasm] + 0.271026 prot-A0A8B4BVP4 [unknownCompartment3] → Isochorismate [cytoplasm] | several | - | SAMN02745208_02295 | -
Chorismate hydroxymutase (reversible) | Isochorismate [cytoplasm] + 7.58873 prot-A0A8B4BVP4 [unknownCompartment3] → Chorismate [cytoplasm] | several | - | SAMN02745208_02295 | -
4-amino-4-deoxychorismate synthase;aminodeoxychorismate synthase | Chorismate [cytoplasm] + L-Glutamine [cytoplasm] + 2.80354 prot-A0A8B4BRN6 [unknownCompartment3] → 4-Amino-4-deoxychorismate [cytoplasm] + L-Glutamate [cytoplasm] | several | - | SAMN02745208_00688 | -
5-Phosphoribosylamine:pyrophosphate phosphoribosyltransferase | H2O [cytoplasm] + L-Glutamine [cytoplasm] + PRPP [cytoplasm] + 2.23804 prot-A0A8B4BUS2 [unknownCompartment3] → 5-Phosphoribosylamine [cytoplasm] + L-Glutamate [cytoplasm] + PPi [cytoplasm] | several | - | SAMN02745208_01322 | -
Imidazole-glycerol-3-phosphate synthase | L-Glutamine [cytoplasm] + phosphoribulosylformimino-AICAR-phosphate [cytoplasm] + 0.0174695 prot-A0A8B4BRI5 [unknownCompartment3] + 0.0213735 prot-A0A8B4BRJ6 [unknownCompartment3] → AICAR [cytoplasm] + D-erythro-imidazol-glycerol-phosphate [cytoplasm] + L-Glutamate [cytoplasm] | several | - | SAMN02745208_00637 and SAMN02745208_00639 | -
D-erythro-1-(Imidazol-4-yl)glycerol 3-phosphate hydro-lyase | D-erythro-imidazol-glycerol-phosphate [cytoplasm] + 0.00605889 prot-A0A8B4BUC3 [unknownCompartment3] → H2O [cytoplasm] + Imidazole-acetol-phosphate [cytoplasm] | several | - | SAMN02745208_00640 | -
L-Aspartate 1-carboxy-lyase | L-Aspartate [cytoplasm] + 0.546507 prot-A0A8B4BPU2 [unknownCompartment3] → CO2 [cytoplasm] + beta-Alanine [cytoplasm] | several | - | SAMN02745208_00307 | -
N-Carbamoyl-beta-alanine amidohydrolase (reversible) | CO2 [cytoplasm] + NH3 [cytoplasm] + beta-Alanine [cytoplasm] + 0.155287 prot_standard [unknownCompartment3] → 3-Ureidopropionate [cytoplasm] + H2O [cytoplasm] | several | - | - | -
N-Carbamoyl-beta-alanine amidohydrolase | 3-Ureidopropionate [cytoplasm] + H2O [cytoplasm] + 0.155287 prot_standard [unknownCompartment3] → CO2 [cytoplasm] + NH3 [cytoplasm] + beta-Alanine [cytoplasm] | several | - | - | -
5,6-Dihydrouracil amidohydrolase (reversible) | 3-Ureidopropionate [cytoplasm] + 0.155287 prot_standard [unknownCompartment3] → H2O [cytoplasm] + Hydrouracil [cytoplasm] | several | - | - | -
5,6-Dihydrouracil:NADP+ oxidoreductase | Hydrouracil [cytoplasm] + NADP [cytoplasm] + 0.155287 prot_standard [unknownCompartment3] → H+ [cytoplasm] + NADPH [cytoplasm] + Uracil [cytoplasm] | several | - | - | -
5,6-Dihydrouracil:NADP+ oxidoreductase (reversible) | H+ [cytoplasm] + NADPH [cytoplasm] + Uracil [cytoplasm] + 0.155287 prot_standard [unknownCompartment3] → Hydrouracil [cytoplasm] + NADP [cytoplasm] | several | - | - | -
5,6-Dihydrouracil amidohydrolase | H2O [cytoplasm] + Hydrouracil [cytoplasm] + 0.155287 prot_standard [unknownCompartment3] → 3-Ureidopropionate [cytoplasm] | several | - | - | -
ATP:L-aspartate 4-phosphotransferase | ATP [cytoplasm] + L-Aspartate [cytoplasm] + 0.0504592 prot-A0A8B4BQR4 [unknownCompartment3] → 4-Phospho-L-aspartate [cytoplasm] + ADP [cytoplasm] | several | - | SAMN02745208_00076 | -
L-Aspartate-4-semialdehyde:NADP+ oxidoreductase (phosphorylating) | 4-Phospho-L-aspartate [cytoplasm] + H+ [cytoplasm] + NADPH [cytoplasm] + 0.0318022 prot-A0A8B4BQ63 [unknownCompartment3] → L-Aspartic-4-semialdehyde [cytoplasm] + NADP [cytoplasm] + Phosphate [cytoplasm] | several | - | SAMN02745208_00077 | -
L-Homoserine:NADP+ oxidoreductase (reversible) | H+ [cytoplasm] + L-Aspartic-4-semialdehyde [cytoplasm] + NADPH [cytoplasm] + 0.140846 prot-A0A8B4BXK6 [unknownCompartment3] → L-Homoserine [cytoplasm] + NADP [cytoplasm] | several | - | SAMN02745208_02201 | -
ATP:L-homoserine O-phosphotransferase | ATP [cytoplasm] + L-Homoserine [cytoplasm] + 0.225694 prot-A0A8B4BUU5 [unknownCompartment3] → ADP [cytoplasm] + O-Phospho-L-homoserine [cytoplasm] | several | - | SAMN02745208_01356 | -
O-Phospho-L-homoserine phospho-lyase (adding water) | H2O [cytoplasm] + O-Phospho-L-homoserine [cytoplasm] + 0.00255474 prot-A0A8B4BSW4 [unknownCompartment3] → L-Threonine [cytoplasm] + Phosphate [cytoplasm] | several | - | SAMN02745208_01355 | -
L-Threonine:NAD+ oxidoreductase | L-Threonine [cytoplasm] + NAD [cytoplasm] + 0.155287 prot_standard [unknownCompartment3] → H+ [cytoplasm] + L-2-Amino-acetoacetate [cytoplasm] + NADH [cytoplasm] | several | - | - | -
L-threonine ammonia-lyase | L-Threonine [cytoplasm] + 0.0361934 prot-A0A8B4BS74 [unknownCompartment3] → 2-Oxobutyrate [cytoplasm] + NH3 [cytoplasm] | several | - | SAMN02745208_00702 | -
L-Homoserine:NADP+ oxidoreductase | L-Homoserine [cytoplasm] + NADP [cytoplasm] + 0.411389 prot-A0A8B4BXK6 [unknownCompartment3] → H+ [cytoplasm] + L-Aspartic-4-semialdehyde [cytoplasm] + NADPH [cytoplasm] | several | - | SAMN02745208_02201 | -
L-Homoserine:NADP+ oxidoreductase (reversible) | H+ [cytoplasm] + L-Aspartic-4-semialdehyde [cytoplasm] + NADPH [cytoplasm] + 0.188572 prot-A0A8B4BVK7 [unknownCompartment3] → L-Homoserine [cytoplasm] + NADP [cytoplasm] | several | - | SAMN02745208_01354 | -
L-Homoserine:NADP+ oxidoreductase | L-Homoserine [cytoplasm] + NADP [cytoplasm] + 0.550787 prot-A0A8B4BVK7 [unknownCompartment3] → H+ [cytoplasm] + L-Aspartic-4-semialdehyde [cytoplasm] + NADPH [cytoplasm] | several | - | SAMN02745208_01354 | -
L-Homoserine:NAD+ oxidoreductase (reversible) | H+ [cytoplasm] + L-Aspartic-4-semialdehyde [cytoplasm] + NADH [cytoplasm] + 0.188572 prot-A0A8B4BVK7 [unknownCompartment3] → L-Homoserine [cytoplasm] + NAD [cytoplasm] | several | - | SAMN02745208_01354 | -
L-Homoserine:NAD+ oxidoreductase | L-Homoserine [cytoplasm] + NAD [cytoplasm] + 0.550787 prot-A0A8B4BVK7 [unknownCompartment3] → H+ [cytoplasm] + L-Aspartic-4-semialdehyde [cytoplasm] + NADH [cytoplasm] | several | - | SAMN02745208_01354 | -
L-Homoserine:NAD+ oxidoreductase (reversible) | H+ [cytoplasm] + L-Aspartic-4-semialdehyde [cytoplasm] + NADH [cytoplasm] + 0.140846 prot-A0A8B4BXK6 [unknownCompartment3] → L-Homoserine [cytoplasm] + NAD [cytoplasm] | several | - | SAMN02745208_02201 | -
L-Homoserine:NAD+ oxidoreductase | L-Homoserine [cytoplasm] + NAD [cytoplasm] + 0.411389 prot-A0A8B4BXK6 [unknownCompartment3] → H+ [cytoplasm] + L-Aspartic-4-semialdehyde [cytoplasm] + NADH [cytoplasm] | several | - | SAMN02745208_02201 | -
ATP:L-aspartate 4-phosphotransferase | ATP [cytoplasm] + L-Aspartate [cytoplasm] + 0.0499909 prot-A0A8B4BWM9 [unknownCompartment3] → 4-Phospho-L-aspartate [cytoplasm] + ADP [cytoplasm] | several | - | SAMN02745208_01770 | -
L-aspartate oxidase | L-Aspartate [cytoplasm] + O2 [cytoplasm] + 1.50742 prot-A0A8B4BYA5 [unknownCompartment3] → H2O2 [cytoplasm] + Iminoaspartate [cytoplasm] | several | - | SAMN02745208_01968 | -
quinolinate synthase | Glycerone-phosphate [cytoplasm] + Iminoaspartate [cytoplasm] + 4.80536 prot-A0A8B4BVM9 [unknownCompartment3] → 2 H2O [cytoplasm] + Phosphate [cytoplasm] + Quinolinate [cytoplasm] | several | - | SAMN02745208_01966 | -
Nicotinate-nucleotide:pyrophosphate phosphoribosyltransferase | H+ [cytoplasm] + PRPP [cytoplasm] + Quinolinate [cytoplasm] + 1.44431 prot-A0A8B4BV69 [unknownCompartment3] → CO2 [cytoplasm] + Nicotinate-ribonucleotide [cytoplasm] + PPi [cytoplasm] | several | - | SAMN02745208_01967 | -
ATP:nicotinamide-nucleotide adenylyltransferase | ATP [cytoplasm] + Nicotinate-ribonucleotide [cytoplasm] + 0.113049 prot-A0A8B4BRG3 [unknownCompartment3] → Deamido-NAD [cytoplasm] + PPi [cytoplasm] | several | - | SAMN02745208_00781 | -
Deamino-NAD+:ammonia ligase (AMP-forming) | ATP [cytoplasm] + Deamido-NAD [cytoplasm] + NH3 [cytoplasm] + 17.2367 prot-A0A8B4BWP8 [unknownCompartment3] → AMP [cytoplasm] + NAD [cytoplasm] + PPi [cytoplasm] | several | - | SAMN02745208_02532 | -
L-Aspartic acid:oxygen oxidoreductase (deaminating) | H2O [cytoplasm] + L-Aspartate [cytoplasm] + O2 [cytoplasm] + 1.50742 prot-A0A8B4BYA5 [unknownCompartment3] → H2O2 [cytoplasm] + NH3 [cytoplasm] + Oxaloacetate [cytoplasm] | several | - | SAMN02745208_01968 | -
(S)-Malate:FAD oxidoreductase (reversible) | FADH2 [cytoplasm] + Oxaloacetate [cytoplasm] + 18.8762 prot-A0A8B4BYE4 [unknownCompartment3] → FAD [cytoplasm] + L-Malate [cytoplasm] | several | - | SAMN02745208_03074 | -
malate dehydrogenase (oxaloacetate-decarboxylating) (NADP+) | L-Malate [cytoplasm] + NADP [cytoplasm] + 0.0209923 prot-A0A8B4BSD1 [unknownCompartment3] → CO2 [cytoplasm] + H+ [cytoplasm] + NADPH [cytoplasm] + Pyruvate [cytoplasm] | several | - | SAMN02745208_00151 | -
(S)-Malate:FAD oxidoreductase | FAD [cytoplasm] + L-Malate [cytoplasm] + 13.8793 prot-A0A8B4BYE4 [unknownCompartment3] → FADH2 [cytoplasm] + Oxaloacetate [cytoplasm] | several | - | SAMN02745208_03074 | -
Shikimate:NADP+ 5-oxidoreductase | NADP [cytoplasm] + Shikimate [cytoplasm] + 0.0197702 prot-A0A8B4BS62 [unknownCompartment3] → 3-Dehydroshikimate [cytoplasm] + H+ [cytoplasm] + NADPH [cytoplasm] | several | - | SAMN02745208_00783 | -
2-Dehydro-3-deoxy-D-octonate-8-phosphate | D-Arabinose5-phosphate [cytoplasm] + H2O [cytoplasm] + Phosphoenolpyruvate [cytoplasm] + 0.0845417 prot-A0A8B4BVA0 [unknownCompartment3] → 3-Deoxy-D-manno-octulosonate8-phosphate [cytoplasm] + Phosphate [cytoplasm] | several | - | SAMN02745208_01243 | -
dihydroxyacetone kinase | Glycerone [cytoplasm] + Phosphoenolpyruvate [cytoplasm] + 0.297315 prot-A0A8B4BS87 [unknownCompartment3] + 0.111898 prot-A0A8B4BUF3 [unknownCompartment3] + 0.169602 prot-A0A8B4BV49 [unknownCompartment3] → Glycerone-phosphate [cytoplasm] + Pyruvate [cytoplasm] | several | - | SAMN02745208_00912 and SAMN02745208_00911 and SAMN02745208_00910 | -
sn-Glycerol-3-phosphate:NAD+ 2-oxidoreductase | Glycerone-phosphate [cytoplasm] + H+ [cytoplasm] + NADH [cytoplasm] + 0.793167 prot-A0A8B4BR60 [unknownCompartment3] → Glycerol-3-phosphate [cytoplasm] + NAD [cytoplasm] | several | - | SAMN02745208_00345 | -
sn-Glycerol-3-phosphate:NAD+ 2-oxidoreductase | Glycerol-3-phosphate [cytoplasm] + NADP [cytoplasm] + 0.459936 prot-A0A8B4BR60 [unknownCompartment3] → Glycerone-phosphate [cytoplasm] + H+ [cytoplasm] + NADPH [cytoplasm] | several | - | SAMN02745208_00345 | -
sn-Glycerol-3-phosphate:NAD+ 2-oxidoreductase (reversible) | Glycerone-phosphate [cytoplasm] + H+ [cytoplasm] + NADPH [cytoplasm] + 0.793167 prot-A0A8B4BR60 [unknownCompartment3] → Glycerol-3-phosphate [cytoplasm] + NADP [cytoplasm] | several | - | SAMN02745208_00345 | -
2,3-Dehydroacyl-CoA:sn-glycerol-3-phosphate O-acyltransferase | 2-3-Dehydroacyl-CoA [cytoplasm] + Glycerol-3-phosphate [cytoplasm] + 0.155287 prot_standard [unknownCompartment3] → 1-Acyl-sn-glycerol-3-phosphate [cytoplasm] + CoA [cytoplasm] | several | - | - | -
sn-Glycerol-3-phosphate:(acceptor) 2-oxidoreductase | FAD [cytoplasm] + Glycerol-3-phosphate [cytoplasm] + 0.502152 prot-A0A8B4BXK1 [unknownCompartment3] → FADH2 [cytoplasm] + Glycerone-phosphate [cytoplasm] | several | - | SAMN02745208_02852 | -
sn-Glycerol-3-phosphate:(acceptor) 2-oxidoreductase (reversible) | FADH2 [cytoplasm] + Glycerone-phosphate [cytoplasm] + 0.502152 prot-A0A8B4BXK1 [unknownCompartment3] → FAD [cytoplasm] + Glycerol-3-phosphate [cytoplasm] | several | - | SAMN02745208_02852 | -
methylglyoxal synthase | Glycerone-phosphate [cytoplasm] + 0.013431 prot-A0A8B4BTQ9 [unknownCompartment3] → Methylglyoxal [cytoplasm] + Phosphate [cytoplasm] | several | - | SAMN02745208_01627 | -
pyruvaldehyde:NAD+ oxidoreductase | H2O [cytoplasm] + Methylglyoxal [cytoplasm] + NAD [cytoplasm] + 0.0608854 prot-A0A8B4BWS1 [unknownCompartment3] → H+ [cytoplasm] + NADH [cytoplasm] + Pyruvate [cytoplasm] | several | - | SAMN02745208_02379 | -
Propanoate metabolism (reversible) | H+ [cytoplasm] + Methylglyoxal [cytoplasm] + NADH [cytoplasm] + 0.111247 prot-A0A8B4BSA5 [unknownCompartment3] → L-Lactaldehyde [cytoplasm] + NAD [cytoplasm] | several | - | SAMN02745208_00928 | -
(S)-lactaldehyde:NAD+ oxidoreductase | H2O [cytoplasm] + L-Lactaldehyde [cytoplasm] + NAD [cytoplasm] + 0.0191891 prot-A0A8B4BWS1 [unknownCompartment3] → H+ [cytoplasm] + L-Lactate [cytoplasm] + NADH [cytoplasm] | several | - | SAMN02745208_02379 | -
Propanoate metabolism | L-Lactaldehyde [cytoplasm] + NAD [cytoplasm] + 0.111247 prot-A0A8B4BSA5 [unknownCompartment3] → H+ [cytoplasm] + Methylglyoxal [cytoplasm] + NADH [cytoplasm] | several | - | SAMN02745208_00928 | -
Propanoate metabolism (reversible) | H+ [cytoplasm] + Methylglyoxal [cytoplasm] + NADH [cytoplasm] + 0.111069 prot-A0A8B4BXZ5 [unknownCompartment3] → L-Lactaldehyde [cytoplasm] + NAD [cytoplasm] | several | - | SAMN02745208_01865 | -
Propanoate metabolism | L-Lactaldehyde [cytoplasm] + NAD [cytoplasm] + 0.111069 prot-A0A8B4BXZ5 [unknownCompartment3] → H+ [cytoplasm] + Methylglyoxal [cytoplasm] + NADH [cytoplasm] | several | - | SAMN02745208_01865 | -
NADPH-dependent methylglyoxal reductase;methylglyoxal reductase (NADPH-dependent) | H+ [cytoplasm] + Methylglyoxal [cytoplasm] + NADPH [cytoplasm] + 2.46594 prot-A0A8B4BWG1 [unknownCompartment3] → L-Lactaldehyde [cytoplasm] + NADP [cytoplasm] | several | - | SAMN02745208_02390 | -
methylglyoxal reductase | H+ [cytoplasm] + Methylglyoxal [cytoplasm] + NADPH [cytoplasm] + 0.184404 prot-A0A8B4BU80 [unknownCompartment3] → Hydroxyacetone [cytoplasm] + NADP [cytoplasm] | several | - | SAMN02745208_01710 | -
methylglyoxal reductase | H+ [cytoplasm] + Methylglyoxal [cytoplasm] + NADPH [cytoplasm] + 0.13916 prot-A0A8B4BXN9 [unknownCompartment3] → Hydroxyacetone [cytoplasm] + NADP [cytoplasm] | several | - | SAMN02745208_02707 | -
methylglyoxal reductase | H+ [cytoplasm] + Methylglyoxal [cytoplasm] + NADH [cytoplasm] + 0.382889 prot-A0A8B4BTM9 [unknownCompartment3] → Hydroxyacetone [cytoplasm] + NAD [cytoplasm] | several | - | SAMN02745208_01410 | -
methylglyoxal reductase | H+ [cytoplasm] + Methylglyoxal [cytoplasm] + NADH [cytoplasm] + 7.92987 prot-A0A8B4BYA3 [unknownCompartment3] → Hydroxyacetone [cytoplasm] + NAD [cytoplasm] | several | - | SAMN02745208_02929 | -
S-adenosyl-L-methionine:uroporphyrinogen-III C-methyltransferase;uroporphyrinogen-III (C2)-methyltransferase;uroporphyrin-III (C2)-methyltransferase | S-Adenosyl-L-methionine [cytoplasm] + UroporphyrinogenIII [cytoplasm] + 0.199247 prot-A0A8B4BUR3 [unknownCompartment3] → Precorrin-1 [cytoplasm] + S-Adenosyl-homocysteine [cytoplasm] | several | - | SAMN02745208_01861 | -
uroporphyrinogen-III (C7)-methyltransferase;uroporphyrin-III (C7)-methyltransferase;S-adenosyl-L-methionine:precorrin-1 C-methyltransferase | Precorrin-1 [cytoplasm] + S-Adenosyl-L-methionine [cytoplasm] + 0.199247 prot-A0A8B4BUR3 [unknownCompartment3] → Precorrin-2 [cytoplasm] + S-Adenosyl-homocysteine [cytoplasm] | several | - | SAMN02745208_01861 | -
(S)-4-Amino-5-oxopentanoate 4,5-aminomutase | 5-Aminolevulinate [cytoplasm] + 13.5216 prot-A0A8B4BU69 [unknownCompartment3] → L-Glutamate1-semialdehyde [cytoplasm] | several | - | SAMN02745208_01609 | -
(S)-4-Amino-5-oxopentanoate 4,5-aminomutase (reversible) | L-Glutamate1-semialdehyde [cytoplasm] + 13.4497 prot-A0A8B4BXT6 [unknownCompartment3] → 5-Aminolevulinate [cytoplasm] | several | - | SAMN02745208_02803 | -
(S)-4-Amino-5-oxopentanoate 4,5-aminomutase | 5-Aminolevulinate [cytoplasm] + 13.4497 prot-A0A8B4BXT6 [unknownCompartment3] → L-Glutamate1-semialdehyde [cytoplasm] | several | - | SAMN02745208_02803 | -
3-Hydroxy-2-methylpropanoate:NAD+ oxidoreductase (reversible) | 2-Methyl-3-oxopropanoate [cytoplasm] + H+ [cytoplasm] + NADH [cytoplasm] + 0.105397 prot-A0A8B4BR10 [unknownCompartment3] → 3-Hydroxyisobutyrate [cytoplasm] + NAD [cytoplasm] | several | - | SAMN02745208_00447 | -
3-Hydroxy-2-methylpropanoate:NAD+ oxidoreductase | 3-Hydroxyisobutyrate [cytoplasm] + NAD [cytoplasm] + 0.105397 prot-A0A8B4BR10 [unknownCompartment3] → 2-Methyl-3-oxopropanoate [cytoplasm] + H+ [cytoplasm] + NADH [cytoplasm] | several | - | SAMN02745208_00447 | -
3-Hydroxy-2-methylpropanoate:NAD+ oxidoreductase (reversible) | 2-Methyl-3-oxopropanoate [cytoplasm] + H+ [cytoplasm] + NADH [cytoplasm] + 0.0269835 prot-A0A8B4BVJ2 [unknownCompartment3] → 3-Hydroxyisobutyrate [cytoplasm] + NAD [cytoplasm] | several | - | SAMN02745208_02082 | -
3-Hydroxy-2-methylpropanoate:NAD+ oxidoreductase | 3-Hydroxyisobutyrate [cytoplasm] + NAD [cytoplasm] + 0.0269835 prot-A0A8B4BVJ2 [unknownCompartment3] → 2-Methyl-3-oxopropanoate [cytoplasm] + H+ [cytoplasm] + NADH [cytoplasm] | several | - | SAMN02745208_02082 | -
6-Phospho-D-gluconate:NADP+ 2-oxidoreductase (decarboxylating) | 6-Phospho-D-gluconate [cytoplasm] + NADP [cytoplasm] + 0.125179 prot-A0A8B4BSL5 [unknownCompartment3] → CO2 [cytoplasm] + D-Ribulose5-phosphate [cytoplasm] + H+ [cytoplasm] + NADPH [cytoplasm] | several | - | SAMN02745208_00978 | -
6-phosphogluconate dehydrogenase;NAD+-dependent 6-phosphogluconate dehydrogenase | 6-Phospho-D-gluconate [cytoplasm] + NAD [cytoplasm] + 0.397307 prot-A0A8B4BSL5 [unknownCompartment3] → CO2 [cytoplasm] + D-Ribulose5-phosphate [cytoplasm] + H+ [cytoplasm] + NADH [cytoplasm] | several | - | SAMN02745208_00978 | -
6-phosphogluconate dehydrogenase;NAD+-dependent 6-phosphogluconate dehydrogenase | 6-Phospho-D-gluconate [cytoplasm] + NAD [cytoplasm] + 0.630652 prot-A0A8B4BZ58 [unknownCompartment3] → CO2 [cytoplasm] + D-Ribulose5-phosphate [cytoplasm] + H+ [cytoplasm] + NADH [cytoplasm] | several | - | SAMN02745208_02249 | -
6-Phospho-2-dehydro-D-gluconate:NAD+ 2-oxidoreductase | 6-Phospho-D-gluconate [cytoplasm] + NAD [cytoplasm] + 2.85737 prot-A0A8B4BSM4 [unknownCompartment3] → 6-Phospho-2-dehydro-D-gluconate [cytoplasm] + H+ [cytoplasm] + NADH [cytoplasm] | several | - | SAMN02745208_00988 | -
6-Phospho-2-dehydro-D-gluconate:NAD+ 2-oxidoreductase (reversible) | 6-Phospho-2-dehydro-D-gluconate [cytoplasm] + H+ [cytoplasm] + NADH [cytoplasm] + 2.81081 prot-A0A8B4BSM4 [unknownCompartment3] → 6-Phospho-D-gluconate [cytoplasm] + NAD [cytoplasm] | several | - | SAMN02745208_00988 | -
2-keto-D-gluconate reductase | D-Gluconate [cytoplasm] + NADP [cytoplasm] + 0.20793 prot-A0A8B4BSM4 [unknownCompartment3] → 2-Keto-D-gluconic-acid [cytoplasm] + H+ [cytoplasm] + NADPH [cytoplasm] | several | - | SAMN02745208_00988 | -
2-ketogluconokinase | 2-Keto-D-gluconic-acid [cytoplasm] + ATP [cytoplasm] + 1.96697 prot-A0A8B4BV84 [unknownCompartment3] → 6-Phospho-2-dehydro-D-gluconate [cytoplasm] + ADP [cytoplasm] | several | - | SAMN02745208_02116 | -
Maltose-6-phosphate 6-phosphoglucohydrolase (reversible) | Glucose [cytoplasm] + Glucose-6-phosphate [cytoplasm] + 0.0765842 prot-A0A8B4BVS6 [unknownCompartment3] → H2O [cytoplasm] + Maltose-6-phosphate [cytoplasm] | several | - | SAMN02745208_02325 | -
Maltose-6-phosphate 6-phosphoglucohydrolase | H2O [cytoplasm] + Maltose-6-phosphate [cytoplasm] + 0.0765842 prot-A0A8B4BVS6 [unknownCompartment3] → Glucose [cytoplasm] + Glucose-6-phosphate [cytoplasm] | several | - | SAMN02745208_02325 | -
beta-D-Glucose 1-phosphate 1,6-phosphomutase (reversible) | Glucose-6-phosphate [cytoplasm] + 0.0394962 prot-A0A8B4BWW6 [unknownCompartment3] → Glucose-1-phosphate [cytoplasm] | several | - | SAMN02745208_02244 | -
beta-D-Glucose 1-phosphate 1,6-phosphomutase | Glucose-1-phosphate [cytoplasm] + 0.0392028 prot-A0A8B4BT35 [unknownCompartment3] → Glucose-6-phosphate [cytoplasm] | several | - | SAMN02745208_01218 | -
beta-D-Glucose 1-phosphate 1,6-phosphomutase (reversible) | Glucose-6-phosphate [cytoplasm] + 0.0392028 prot-A0A8B4BT35 [unknownCompartment3] → Glucose-1-phosphate [cytoplasm] | several | - | SAMN02745208_01218 | -
ATP:D-glucose 6-phosphotransferase | ATP [cytoplasm] + Glucose [cytoplasm] + 0.00615039 prot-A0A8B4BTE2 [unknownCompartment3] → ADP [cytoplasm] + Glucose-6-phosphate [cytoplasm] | several | - | SAMN02745208_01135 | -
xylose isomerase | Glucose [cytoplasm] + 0.0355169 prot-A0A8B4BVV4 [unknownCompartment3] → D-Fructose [cytoplasm] | several | - | SAMN02745208_01471 | -
ATP:D-fructose 6-phosphotransferase | ATP [cytoplasm] + D-Fructose [cytoplasm] + 0.152711 prot-A0A8B4BQN2 [unknownCompartment3] → ADP [cytoplasm] + D-fructose-6-phosphate [cytoplasm] | several | - | SAMN02745208_00148 | -
xylose isomerase (reversible) | D-Fructose [cytoplasm] + 0.398482 prot-A0A8B4BVV4 [unknownCompartment3] → Glucose [cytoplasm] | several | - | SAMN02745208_01471 | -
sucrose glucohydrolase (reversible) | D-Fructose [cytoplasm] + Glucose [cytoplasm] + 2.48718e-06 prot-A0A8B4BXP5 [unknownCompartment3] → H2O [cytoplasm] + Sucrose [cytoplasm] | several | - | SAMN02745208_02242 | -
alpha-D-Glucoside glucohydrolase | H2O [cytoplasm] + Sucrose [cytoplasm] + 0.328066 prot-A0A8B4BVP1 [unknownCompartment3] → D-Fructose [cytoplasm] + Glucose [cytoplasm] | several | - | SAMN02745208_02235 | -
sucrose glucohydrolase (reversible) | D-Fructose [cytoplasm] + Glucose [cytoplasm] + 2.47173e-06 prot-A0A8B4BVP1 [unknownCompartment3] → H2O [cytoplasm] + Sucrose [cytoplasm] | several | - | SAMN02745208_02235 | -
alpha-D-Glucoside glucohydrolase | H2O [cytoplasm] + Sucrose [cytoplasm] + 0.330116 prot-A0A8B4BXP5 [unknownCompartment3] → D-Fructose [cytoplasm] + Glucose [cytoplasm] | several | - | SAMN02745208_02242 | -
aldose 1-epimerase | Glucose [cytoplasm] + 0.000647205 prot-A0A8B4BVI7 [unknownCompartment3] → beta-D-Glucose [cytoplasm] | several | - | SAMN02745208_02171 | -
ATP:beta-D-glucose 6-phosphotransferase | ATP [cytoplasm] + beta-D-Glucose [cytoplasm] + 0.00615039 prot-A0A8B4BTE2 [unknownCompartment3] → ADP [cytoplasm] + beta-D-Glucose-6-phosphate [cytoplasm] | several | - | SAMN02745208_01135 | -
ATP:beta-D-glucose 6-phosphotransferase (reversible) | ADP [cytoplasm] + beta-D-Glucose-6-phosphate [cytoplasm] + 0.00615039 prot-A0A8B4BTE2 [unknownCompartment3] → ATP [cytoplasm] + beta-D-Glucose [cytoplasm] | several | - | SAMN02745208_01135 | -
aldose 1-epimerase (reversible) | beta-D-Glucose [cytoplasm] + 0.000647205 prot-A0A8B4BVI7 [unknownCompartment3] → Glucose [cytoplasm] | several | - | SAMN02745208_02171 | -
sucrose glucohydrolase | H2O [cytoplasm] + Sucrose [cytoplasm] + 2.48718e-06 prot-A0A8B4BXP5 [unknownCompartment3] → D-Fructose [cytoplasm] + Glucose [cytoplasm] | several | - | SAMN02745208_02242 | -
sucrose glucohydrolase | H2O [cytoplasm] + Sucrose [cytoplasm] + 2.47173e-06 prot-A0A8B4BVP1 [unknownCompartment3] → D-Fructose [cytoplasm] + Glucose [cytoplasm] | several | - | SAMN02745208_02235 | -
ITP:cytidine 5-phosphotransferase | Cytidine [cytoplasm] + ITP [cytoplasm] + 2.12856 prot-A0A8B4BUA5 [unknownCompartment3] → CMP [cytoplasm] + IDP [cytoplasm] | several | - | SAMN02745208_00810 | -
inosine triphosphate pyrophosphatase | H2O [cytoplasm] + ITP [cytoplasm] + 0.00659391 prot-A0A8B4BW58 [unknownCompartment3] → IMP [cytoplasm] + PPi [cytoplasm] | several | - | SAMN02745208_01592 | -
inosine 5'-monophosphate phosphohydrolase | H2O [cytoplasm] + IMP [cytoplasm] + 0.0200242 prot-A0A8B4BX87 [unknownCompartment3] → Inosine [cytoplasm] + Phosphate [cytoplasm] | several | - | SAMN02745208_01989 | -
inosine 5'-monophosphate phosphohydrolase (reversible) | Inosine [cytoplasm] + Phosphate [cytoplasm] + 0.378958 prot-A0A8B4BX87 [unknownCompartment3] → H2O [cytoplasm] + IMP [cytoplasm] | several | - | SAMN02745208_01989 | -
Uridine:orthophosphate ribosyltransferase | Phosphate [cytoplasm] + Uridine [cytoplasm] + 0.0461031 prot-A0A8B4BUE9 [unknownCompartment3] → Ribose-1-phosphate [cytoplasm] + Uracil [cytoplasm] | several | - | SAMN02745208_01175 | -
Xanthosine:orthophosphate ribosyltransferase (reversible) | Ribose-1-phosphate [cytoplasm] + XAN [cytoplasm] + 0.000252302 prot-A0A8B4BTH8 [unknownCompartment3] → Phosphate [cytoplasm] + Xanthosine [cytoplasm] | several | - | SAMN02745208_01178 | -
Xanthosine:orthophosphate ribosyltransferase | Phosphate [cytoplasm] + Xanthosine [cytoplasm] + 0.062187 prot-A0A8B4BTH8 [unknownCompartment3] → Ribose-1-phosphate [cytoplasm] + XAN [cytoplasm] | several | - | SAMN02745208_01178 | -
Cytidine:orthophosphate alpha-D-ribosyltransferase (reversible) | Cytosine [cytoplasm] + Ribose-1-phosphate [cytoplasm] + 0.0188079 prot-A0A8B4BUE9 [unknownCompartment3] → Cytidine [cytoplasm] + Phosphate [cytoplasm] | several | - | SAMN02745208_01175 | -
ATP:cytidine 5-phosphotransferase | ATP [cytoplasm] + Cytidine [cytoplasm] + 2.12856 prot-A0A8B4BUA5 [unknownCompartment3] → ADP [cytoplasm] + CMP [cytoplasm] | several | - | SAMN02745208_00810 | -
GTP:cytidine 5-phosphotransferase | Cytidine [cytoplasm] + GTP [cytoplasm] + 2.12856 prot-A0A8B4BUA5 [unknownCompartment3] → CMP [cytoplasm] + GDP [cytoplasm] | several | - | SAMN02745208_00810 | -
Cytidine aminohydrolase | Cytidine [cytoplasm] + H2O [cytoplasm] + 0.829051 prot-A0A8B4BV52 [unknownCompartment3] → NH3 [cytoplasm] + Uridine [cytoplasm] | several | - | SAMN02745208_01173 | -
Cytidine:orthophosphate alpha-D-ribosyltransferase | Cytidine [cytoplasm] + Phosphate [cytoplasm] + 0.729746 prot-A0A8B4BUE9 [unknownCompartment3] → Cytosine [cytoplasm] + Ribose-1-phosphate [cytoplasm] | several | - | SAMN02745208_01175 | -
N-Ribosylnicotinamide:orthophosphate ribosyltransferase (reversible) | H+ [cytoplasm] + Nicotinamide [cytoplasm] + Ribose-1-phosphate [cytoplasm] + 0.000252302 prot-A0A8B4BTH8 [unknownCompartment3] → N-Ribosylnicotinamide [cytoplasm] + Phosphate [cytoplasm] | several | - | SAMN02745208_01178 | -
N-Ribosylnicotinamide:orthophosphate ribosyltransferase | N-Ribosylnicotinamide [cytoplasm] + Phosphate [cytoplasm] + 0.062187 prot-A0A8B4BTH8 [unknownCompartment3] → H+ [cytoplasm] + Nicotinamide [cytoplasm] + Ribose-1-phosphate [cytoplasm] | several | - | SAMN02745208_01178 | -
Nicotinamide amidohydrolase | H2O [cytoplasm] + Nicotinamide [cytoplasm] + 0.0740428 prot-A0A8B4BWV1 [unknownCompartment3] → NH3 [cytoplasm] + Niacin [cytoplasm] | several | - | SAMN02745208_02530 | -
Nicotinate D-ribonucleotide:pyrophosphate phosphoribosyltransferase | ATP [cytoplasm] + H+ [cytoplasm] + H2O [cytoplasm] + Niacin [cytoplasm] + PRPP [cytoplasm] + 42.8966 prot-A0A8B4BX61 [unknownCompartment3] → ADP [cytoplasm] + Nicotinate-ribonucleotide [cytoplasm] + PPi [cytoplasm] + Phosphate [cytoplasm] | several | - | SAMN02745208_02531 | -
Nicotinate D-ribonucleoside:orthophosphate ribosyltransferase (reversible) | H+ [cytoplasm] + Niacin [cytoplasm] + Ribose-1-phosphate [cytoplasm] + 0.000252302 prot-A0A8B4BTH8 [unknownCompartment3] → Nicotinate-D-ribonucleoside [cytoplasm] + Phosphate [cytoplasm] | several | - | SAMN02745208_01178 | -

Subsystem: 10. Xenobiotics biodegradation and metabolism